One subsystem of ModelinRefCondition_pre4 (SystemsBioinformatics/cbmpy), a genome-scale metabolic model of an organism or community that the file does not name: 19 reactions.
The model file names no subsystems; reactions are grouped by the subsystem or pathway that their identifiers have in BiGG, VMH, KEGG or MetaCyc, so a group may be only a fragment of its pathway.

- ATP + L-Serine + tRNA(Ser) → Diphosphate + AMP + L-Seryl-tRNA(Ser) in the cytosol. Seryl-tRNA synthetase (EC 6.1.1.11), no gene assigned.
- ATP + L-Threonine + tRNA(Thr) → Diphosphate + AMP + L-Threonyl-tRNA(Thr) in the cytosol. Threonyl-tRNA synthetase (EC 6.1.1.3), no gene assigned.
- ATP + L-Proline + tRNA(Pro) → Diphosphate + AMP + L-Prolyl-tRNA(Pro) in the cytosol. Prolyl-tRNA synthetase (EC 6.1.1.15), no gene assigned.
- ATP + L-Tryptophan + tRNA(Trp) → Diphosphate + AMP + L-Tryptophanyl-tRNA(Trp) in the cytosol. Tryptophanyl-tRNA synthetase (EC 6.1.1.2), no gene assigned.
- ATP + L-Aspartate + tRNA(Asp) → Diphosphate + AMP + L-Aspartyl-tRNA(Asp) in the cytosol. Aspartyl-tRNA synthetase (EC 6.1.1.12, 6.1.1.23), no gene assigned.
- ATP + L-Alanine + tRNA(Ala) → Diphosphate + AMP + L-Alanyl-tRNA(Ala) in the cytosol. Alanyl-tRNA synthetase (EC 6.1.1.7), no gene assigned.
- ATP + L-Asparagine + tRNA(Asn) → Diphosphate + AMP + L-Asparaginyl-tRNA(Asn) in the cytosol. Asparaginyl-tRNA synthetase (EC 6.1.1.22), no gene assigned.
- ATP + L-Arginine + tRNA(Arg) → Diphosphate + AMP + L-Arginyl-tRNA(Arg) in the cytosol. Arginyl-tRNA synthetase (EC 6.1.1.19), no gene assigned.
- ATP + L-Lysine + tRNA(Lys) → Diphosphate + AMP + L-Lysine-tRNA (Lys) in the cytosol. Lysyl-tRNA synthetase (EC 6.1.1.6), no gene assigned.
- ATP + L-Isoleucine + tRNA(Ile) → Diphosphate + AMP + L-Isoleucyl-tRNA(Ile) in the cytosol. Isoleucyl-tRNA synthetase (EC 6.1.1.5), no gene assigned.
- ATP + L-Leucine + tRNA(Leu) → Diphosphate + AMP + L-Leucyl-tRNA(Leu) in the cytosol. Leucyl-tRNA synthetase (EC 6.1.1.4), no gene assigned.
- ATP + Glycine + tRNA(Gly) → Diphosphate + AMP + Glycyl-tRNA(Gly) in the cytosol. Glycyl-tRNA synthetase (EC 6.1.1.14), no gene assigned.
- ATP + L-Histidine + tRNA(His) → Diphosphate + AMP + L-Histidyl-tRNA(His) in the cytosol. Histidyl-tRNA synthetase (EC 6.1.1.21), no gene assigned.
- ATP + L-Cysteine + tRNA(Cys) → Diphosphate + AMP + L-Cysteinyl-tRNA(Cys) in the cytosol. Cysteinyl-tRNA synthetase (EC 6.1.1.15, 6.1.1.16), no gene assigned.
- ATP + L-Methionine + tRNA(Met) → Diphosphate + AMP + L-Methionyl-tRNA (Met) in the cytosol. Methionyl-tRNA synthetase (EC 6.1.1.10), no gene assigned.
- 10-Formyltetrahydrofolate + L-Methionyl-tRNA (Met) → H+ + 5,6,7,8-Tetrahydrofolate + N-Formylmethionyl-tRNA in the cytosol. Methionyl-tRNA formyltransferase (EC 2.1.2.9), no gene assigned.
- ATP + L-Tyrosine + tRNA(Tyr) → Diphosphate + AMP + L-Tyrosyl-tRNA(Tyr) in the cytosol. tyrosyl-tRNA synthetase (EC 6.1.1.1), no gene assigned.
- ATP + L-Valine + tRNA(Val) → Diphosphate + AMP + L-Valyl-tRNA(Val) in the cytosol. Valyl-tRNA synthetase (EC 6.1.1.9), no gene assigned.
- ATP + L-Phenylalanine + tRNA(Phe) ⇌ Diphosphate + AMP + L-Phenylalanyl-tRNA(Phe) in the cytosol. Phenylalanyl-tRNA synthetase (EC 6.1.1.20), no gene assigned.

Subsystem: tRNA charging